Carboxydothermus_hydrogenoformans_Z-2901_SEED_model (yw595/SEED), a genome-scale metabolic model of Carboxydothermus hydrogenoformans: subsystems with one or two reactions

Threonine degradation
1. L-Threonine acetaldehyde-lyase (rxn00541), EC 4.1.2.5
   L-Threonine <=> Glycine + Acetaldehyde  (cytosol)
   Genes: peg.269

Protocatechuate branch of beta-ketoadipate pathway
1. 4-Carboxymuconolactone carboxy-lyase (rxn02483), EC 4.1.1.44
   H+ + 4-Carboxymuconolactone => CO2 + 3-oxoadipate-enol-lactone  (cytosol)
   Genes: peg.1160

CMP-N-acetylneuraminate Biosynthesis
1. UDP-N-acetyl-D-glucosamine 2-epimerase (rxn00292), EC 5.1.3.14
   H2O + UDP-N-acetylglucosamine <=> UDP + N-Acetyl-D-mannosamine  (cytosol)
   Genes: peg.1821

Teichoic and lipoteichoic acids biosynthesis
1. Undecaprenyl-diphosphate phosphohydrolase (rxn03901), EC 3.6.1.27
   H2O + Bactoprenyl diphosphate => Phosphate + H+ + Undecaprenylphosphate  (cytosol)
   Genes: peg.1209

Alanine biosynthesis
1. L-Valine:2-oxoglutarate aminotransferase (rxn00903), EC 2.6.1.6
   2-Oxoglutarate + L-Valine <=> L-Glutamate + 3-Methyl-2-oxobutanoate  (cytosol)
   Genes: peg.1082
2. L-Alanine racemase (rxn00283), EC 5.1.1.1
   L-Alanine <=> D-Alanine  (cytosol)
   Genes: peg.483

Methicillin resistance in Staphylococci
1. UDP-N-acetylmuramoyl-L-alanyl-D-glutamate:meso-2,6- (rxn02011), EC 6.3.2.13
   ATP + meso-2,6-Diaminopimelate + UDP-N-acetylmuramoyl-L-alanyl-D-glutamate => ADP + Phosphate + H+ + UDP-N-acetylmuramoyl-L-alanyl-D-gamma-glutamyl-meso-2-6-diaminopimelate  (cytosol)
   Genes: peg.1862

Butanol Biosynthesis
1. (S)-3-Hydroxybutanoyl-CoA:NADP+ oxidoreductase (rxn01452), EC 1.1.1.157
   NADP + (S)-3-Hydroxybutyryl-CoA <=> NADPH + H+ + Acetoacetyl-CoA  (cytosol)
   Genes: (peg.1331) or (peg.1750) or (peg.2120)
2. (S)-3-Hydroxybutanoyl-CoA hydro-lyase (rxn02167), EC 4.2.1.17
   (S)-3-Hydroxybutyryl-CoA <=> H2O + Crotonyl-CoA  (cytosol)
   Genes: (peg.2116) or (peg.2119) or (peg.2331)

D-ribose utilization
1. D-Ribose-5-phosphate ketol-isomerase (rxn00777), EC 5.3.1.6
   ribose-5-phosphate <=> D-Ribulose5-phosphate  (cytosol)
   Genes: peg.1886

Carotenoids
1. Dimethylallyl-diphosphate:isopentenyl-diphosphate (rxn01213), EC 2.5.1.10
   Isopentenyldiphosphate + DMAPP => PPi + Geranyldiphosphate  (cytosol)
   Genes: peg.1639
2. Geranyl-diphosphate:isopentenyl-diphosphate geranyltrans-transferase (rxn01466), EC 2.5.1.10
   Isopentenyldiphosphate + Geranyldiphosphate => PPi + Farnesyldiphosphate  (cytosol)
   Genes: peg.1639

Lysine degradation
1. L-Lysine 2,3-aminomutase (rxn00321), EC 5.4.3.2
   L-Lysine <=> L-beta-Lysine  (cytosol)
   Genes: peg.1659
2. L-Lysine carboxy-lyase (rxn00322), EC 4.1.1.18
   L-Lysine + H+ => CO2 + Cadaverine  (cytosol)
   Genes: peg.147

Trehalose Biosynthesis
1. UDPglucose:D-glucose-6-phosphate 1-alpha-D-glucosyltransferase (rxn00605), EC 2.4.1.15
   UDP-glucose + D-glucose-6-phosphate <=> UDP + Trehalose 6-phosphate  (cytosol)
   Genes: peg.486
2. Trehalose-6-phosphate phosphohydrolase (rxn02004), EC 3.1.3.12
   H2O + Trehalose 6-phosphate => Phosphate + H+ + TRHL  (cytosol)
   Genes: peg.608

D-Tagatose and Galactitol Utilization
1. ATP:D-tagatose-6-phosphate 1-phosphotransferase (rxn02314), EC 2.7.1.144
   ATP + D-Tagatose 6-phosphate <=> ADP + D-Tagatose 1,6-biphosphate  (cytosol)
   Genes: (peg.1189) or (peg.1392)

Serine Biosynthesis
1. 3-Phospho-D-glycerate:NAD+ 2-oxidoreductase (rxn01101), EC 1.1.1.95
   NAD + 3-Phosphoglycerate <=> NADH + H+ + 3-Phosphonooxypyruvate  (cytosol)
   Genes: peg.2288

Histidine Degradation
1. 5-Formiminotetrahydrofolate:L-glutamate N-formiminotransferase (rxn01641), EC 2.1.2.5
   L-Glutamate + 5-Formiminotetrahydrofolate <=> Tetrahydrofolate + N-Formimino-L-glutamate  (cytosol)
   Genes: peg.611

Threonine anaerobic catabolism gene cluster
1. ATP:acetate phosphotransferase (rxn00985), EC 2.7.2.1
   ATP + H+ + Propionate <=> ADP + Propionyl phosphate  (cytosol)
   Genes: peg.1477

N-linked Glycosylation in Bacteria
1. UDPglucose 4-epimerase (rxn00214), EC 5.1.3.2
   UDP-glucose <=> UDP-galactose  (cytosol)
   Genes: (peg.78) or (peg.799)

Protein Acetylation and Deacetylation in Bacteria
1. Acetate:CoA ligase (AMP-forming) (rxn00175), EC 6.2.1.1
   ATP + CoA + Acetate + H+ <=> PPi + AMP + Acetyl-CoA  (cytosol)
   Genes: (peg.222) or (peg.476)

One-carbon metabolism by tetrahydropterines
1. 5-Formiminotetrahydrofolate ammonia-lyase (cyclizing) (rxn01654), EC 4.3.1.4
   2 H+ + 5-Formiminotetrahydrofolate <=> NH3 + 5-10-Methenyltetrahydrofolate  (cytosol)
   Genes: (peg.2474) or (peg.612)
2. 5-Formyltetrahydrofolate cyclo-ligase (ADP-forming) (rxn01653), EC 6.3.3.2
   ATP + 5-Formyltetrahydrofolate => ADP + Phosphate + 5-10-Methenyltetrahydrofolate  (cytosol)
   Genes: peg.706

Biphenyl Degradation
1. 2-oxopent-4-enoate hydratase (rxn01893), EC 4.2.1.80
   H2O + Oxopent-4-enoate => 4-Hydroxy-2-oxovalerate  (cytosol)
   Genes: (peg.1317) or (peg.1364)
2. 4-hydroxy-2-oxopentanoate pyruvate-lyase (rxn00540), EC 4.1.3.39
   Pyruvate + Acetaldehyde <=> 4-Hydroxy-2-oxovalerate  (cytosol)
   Genes: peg.1319

Methylcitrate cycle
1. Propanoate:CoA ligase (AMP-forming) (rxn00986), EC 6.2.1.1
   PPi + Propionyladenylate => ATP + H+ + Propionate  (cytosol)
   Genes: (peg.222) or (peg.476)
2. Propinol adenylate:CoA ligase (AMP-forming) (rxn00675), EC 6.2.1.1
   CoA + Propionyladenylate => AMP + Propionyl-CoA  (cytosol)
   Genes: (peg.222) or (peg.476)

Sucrose Metabolism
1. UTP:alpha-D-glucose-1-phosphate uridylyltransferase (rxn00213), EC 2.7.7.9
   UTP + Glucose-1-phosphate <=> PPi + UDP-glucose  (cytosol)
   Genes: peg.1983

Leucine Degradation and HMG-CoA Metabolism
1. L-Leucine:2-oxoglutarate aminotransferase (rxn00806), EC 2.6.1.6
   2-Oxoglutarate + L-Leucine <=> L-Glutamate + 4MOP  (cytosol)
   Genes: peg.1082
2. L-leucine:NAD+ oxidoreductase(deaminating) (rxn00804), EC 1.4.1.9
   H2O + NAD + L-Leucine <=> NADH + NH3 + H+ + 4MOP  (cytosol)
   Genes: peg.247

Phenylalanine synthesis
1. Prephenate hydro-lyase (decarboxylating) (rxn01000), EC 4.2.1.91
   H+ + Prephenate => H2O + CO2 + Phenylpyruvate  (cytosol)
   Genes: peg.721

Glycerolipid and Glycerophospholipid Metabolism in Bacteria
1. ATP:(R)-glycerate 3-phosphotransferase (rxn01102), EC 2.7.1.31
   ATP + Glycerate <=> ADP + 3-Phosphoglycerate  (cytosol)
   Genes: peg.1306
2. Glycerol:NAD+ oxidoreductase (rxn00763), EC 1.1.1.2
   NAD + Glycerol <=> NADH + H+ + D-Glyceraldehyde  (cytosol)
   Genes: (peg.2026) or (peg.2128) or (peg.327)

D-Galacturonate Utilization
1. D-Altronate hydro-lyase (rxn01122), EC 4.2.1.7
   D-Altronate => H2O + 2-keto-3-deoxygluconate  (cytosol)
   Genes: (peg.1296) or (peg.1329)

Ribitol, Xylitol, Arabitol, Mannitol and Sorbitol utilization
1. D-Glucitol:NAD+ 2-oxidoreductase (rxn00634), EC 1.1.1.14
   NAD + Sorbitol <=> NADH + H+ + D-Fructose  (cytosol)
   Genes: peg.1350

Mannose Metabolism
1. D-Mannose 6-phosphate 1,6-phosphomutase (rxn01329), EC 5.4.2.8
   D-mannose-6-phosphate <=> D-Mannose1-phosphate  (cytosol)
   Genes: peg.1981

Hexitol degradation
1. ATP:D-fructose-6-phosphate 1-phosphotransferase (rxn00545), EC 2.7.1.11
   ATP + D-fructose-6-phosphate <=> ADP + D-fructose-1,6-bisphosphate  (cytosol)
   Genes: (peg.1189) or (peg.1392)

Calvin-Benson cycle
1. Sedoheptulose 1,7-bisphosphate D-glyceraldehyde-3-phosphate-lyase (rxn01334), EC 4.1.2.13
   Sedoheptulose 1,7-bisphosphate <=> Glycerone-phosphate + D-Erythrose4-phosphate  (cytosol)
   Genes: peg.816

Serine-glyoxylate cycle
1. 5,10-Methenyltetrahydrofolate 5-hydrolase(decyclizing) (rxn01211), EC 6.3.4.3
   H2O + 5-10-Methenyltetrahydrofolate <=> H+ + 10-Formyltetrahydrofolate  (cytosol)
   Genes: (peg.2473) or (peg.2567)

Propanediol utilization
1. acetyl-CoA:phosphate acetyltransferase (rxn00670), EC 2.3.1.8
   Phosphate + H+ + Propionyl-CoA <=> CoA + Propionyl phosphate  (cytosol)
   Genes: peg.1484

Formate dehydrogenase
1. Formate:NAD+ oxidoreductase (rxn00371), EC 1.2.1.2
   NAD + Formate => NADH + CO2  (cytosol)
   Genes: (peg.2243) or (peg.981 and peg.982) or (peg.987)

Menaquinone and Phylloquinone Biosynthesis
1. rxn04674, EC 2.1.1.-
   S-Adenosyl-L-methionine + Demethylphylloquinone => S-Adenosyl-homocysteine + H+ + Vitamin K1  (cytosol)
   Genes: (peg.157) or (peg.178) or (peg.2306)

tRNA processing
1. Uracil hydro-lyase (adding D-ribose 5-phosphate) (rxn00776), EC 4.2.1.70
   Uracil + ribose-5-phosphate <=> H2O + Pseudouridine 5'-phosphate  (cytosol)
   Genes: (peg.1166 and peg.1517 and peg.2584) or (peg.1517 and peg.2584 and peg.4) or (peg.2443)

Glyoxylate bypass
1. Acetyl-CoA:acetyl-CoA C-acetyltransferase (rxn00178), EC 2.3.1.9
   2 Acetyl-CoA <=> CoA + Acetoacetyl-CoA  (cytosol)
   Genes: (peg.1327) or (peg.1398) or (peg.1751) or (peg.1755) or (peg.2118)

Glu-tRNA(Gln) transamidation
1. L-Glutamate:tRNA(Glu) ligase (AMP-forming) (rxn06937), EC 6.1.1.24
   ATP + L-Glutamate + H+ + tRNA-Glu => PPi + AMP + L-Glutamyl-tRNA-Glu  (cytosol)
   Genes: peg.2506

Methanogenesis
1. Coenzyme B:coenzyme M:methanophenazine oxidoreductase (rxn03126), EC 1.8.98.1
   CoM-S-S-CoB + Dihydromethanophenazine => CoM + HTP + Methanophenazine  (cytosol)
   Genes: (peg.1271 and peg.1272 and peg.1273) or (peg.329 and peg.331 and peg.332) or (peg.690)

Arginine and Ornithine Degradation
1. L-Arginine amidinohydrolase (rxn00394), EC 3.5.3.1
   H2O + L-Arginine <=> Ornithine + Urea  (cytosol)
   Genes: peg.915

Chorismate Synthesis
1. Chorismate pyruvatemutase (rxn01256), EC 5.4.99.5
   Chorismate => Prephenate  (cytosol)
   Genes: (peg.1621) or (peg.2576 and peg.2578) or (peg.720) or (peg.917 and peg.961)
2. Prephenate:NAD+ oxidoreductase(decarboxylating) (rxn01268), EC 1.3.1.43
   NAD + Prephenate => NADH + CO2 + p-hydroxyphenylpyruvate  (cytosol)
   Genes: peg.918

Methionine Salvage
1. 5'-Methylthioadenosine:orthophosphate (rxn01022), EC 2.4.2.28
   Phosphate + H+ + 5-Methylthioadenosine <=> Adenine + methylthioribose-1-phosphate  (cytosol)
   Genes: peg.1457
2. 5-Methylthio-5-deoxy-D-ribose-1-phosphate ketol-isomerase (rxn03057), EC 5.3.1.23
   methylthioribose-1-phosphate <=> methylthioribulose-1-phosphate  (cytosol)
   Genes: peg.1542

tRNA modification Archaea Henri
1. GTP 7,8-8,9-dihydrolase (rxn00299), EC 3.5.4.16
   H2O + GTP => Formate + H+ + 7,8-Dihydroneopterin 3'-triphosphate  (cytosol)
   Genes: peg.432

Methylglyoxal Metabolism
1. Glycerone-phosphate phospho-lyase (rxn00748), EC 4.2.3.3
   Glycerone-phosphate => Phosphate + H+ + 2-Oxopropanal  (cytosol)
   Genes: peg.960

Biotin biosynthesis
1. Biotin:CoA ligase (AMP-forming) (rxn00792), EC 6.2.1.11
   PPi + Biotinyl-5-AMP => ATP + H+ + BIOT  (cytosol)
   Genes: peg.2553